Naphthalene degradation in Corynebacterium maris DSM 45190
Subsystem of KBase model GCF_000442645.1, a genome-scale metabolic model of Corynebacterium maris DSM 45190. It holds 3 reactions and 2 genes.
The model file names no subsystems; reactions are grouped by the subsystem or pathway that their identifiers have in BiGG, VMH, KEGG or MetaCyc, so a group may be only a fragment of its pathway.

1. salicylate,NADH:oxygen oxidoreductase (1-hydroxylating,decarboxylating), EC 1.14.13.1
   NADH + O2 + 2 H+ + 3-Methylsalicylate → H2O + NAD + CO2 + 3-Methylcatechol  (cytosol)
   Genes: B841_RS05080 and B841_RS08760
   KEGG R06915

2. salicylate,NADH:oxygen oxidoreductase (1-hydroxylating,decarboxylating), EC 1.14.13.1
   NADH + O2 + 2 H+ + m-Cresotic acid → H2O + NAD + CO2 + 4-Methylcatechol  (cytosol)
   Genes: B841_RS05080 and B841_RS08760
   KEGG R06939

3. salicylate,NADH:oxygen oxidoreductase (1-hydroxylating,decarboxylating), EC 1.14.13.1
   NADH + O2 + 2 H+ + 4-Hydroxymethylsalicylate → H2O + NAD + CO2 + 4-Hydroxymethylcatechol  (cytosol)
   Genes: B841_RS05080 and B841_RS08760
   KEGG R06936